Model Exported from COBRA Toolbox (hongzhonglu/yeast_GEM_multi_omics_analysis): Transport [m, mm]
Organism: Saccharomyces cerevisiae S288C
6 reactions and 3 genes.

- H+ (s_0799) ⇌ H+ (s_3094) in the cytoplasm. H+ transport, mitochondrion-mitochondrial membrane, no gene assigned.
- glycerol 3-phosphate (s_0770) ⇌ glycerol 3-phosphate (s_3218) in the cytoplasm. glycerol 3-phosphate transport, mitochondrion-mitochondrial membrane, no gene assigned.
- CMP (s_0528) ⇌ CMP (s_3219) in the cytoplasm. CMP transport, mitochondrion-mitochondrial membrane, encoded by RIM2.
- CTP (s_0541) ⇌ CTP (s_3093) in the cytoplasm. CTP transport, mitochondrion-mitochondrial membrane, encoded by RIM2.
- phosphate (s_1326) ⇌ phosphate (s_3228) in the cytoplasm. phosphate transport, mitochondrion-mitochondrial membrane, encoded by PIC2 or MIR1.
- diphosphate (s_0636) ⇌ diphosphate (s_3095) in the cytoplasm. diphosphate transport, mitochondrion-mitochondrial membrane, no gene assigned.

Genes: RIM2, PIC2, MIR1